Cardiolipin Biosynthesis CL(11:0/11:0/20:0/24:0) (SMP0182657, PW184349)

Organism: Homo sapiens
Category: Metabolite Pathway / Metabolic

Summary:
Cardiolipin (CL) is an important component of the inner mitochondrial membrane where it constitutes about 20% of the total lipid composition. It is essential for the optimal function of numerous enzymes that are involved in mitochondrial energy metabolism (Wikipedia). Cardiolipin biosynthesis occurs mainly in the mitochondria, but there also exists an alternative synthesis route for CDP-diacylglycerol that takes place in the endoplasmic reticulum. This second route may supplement this pathway. All membrane-localized enzymes are coloured dark green in the image. First, dihydroxyacetone phosphate (or glycerone phosphate) from glycolysis is used by the cytosolic enzyme glycerol-3-phosphate dehydrogenase [NAD(+)] to synthesize sn-glycerol 3-phosphate. Second, the mitochondrial outer membrane enzyme glycerol-3-phosphate acyltransferase esterifies an acyl-group to the sn-1 position of sn-glycerol 3-phosphate to form 1-acyl-sn-glycerol 3-phosphate (lysophosphatidic acid or LPA). Third, the enzyme 1-acyl-sn-glycerol-3-phosphate acyltransferase converts LPA into phosphatidic acid (PA or 1,2-diacyl-sn-glycerol 3-phosphate) by esterifying an acyl-group to the sn-2 position of the glycerol backbone. PA is then transferred to the inner mitochondrial membrane to continue cardiolipin synthesis. Fourth, magnesium-dependent phosphatidate cytidylyltransferase catalyzes the conversion of PA into CDP-diacylglycerol. Fifth, CDP-diacylglycerol--glycerol-3-phosphate 3-phosphatidyltransferase synthesizes phosphatidylglycerophosphate (PGP). Sixth, phosphatidylglycerophosphatase and protein-tyrosine phosphatase dephosphorylates PGP to form phosphatidylglycerol (PG). Last, cardiolipin synthase catalyzes the synthesis of cardiolipin by transferring a phosphatidyl group from a second CDP-diacylglycerol to PG. It requires a divalent metal cation cofactor.

Reactions among these elements:
1. Dihydroxyacetone phosphate + NADH => Glycerol 3-phosphate + NAD; catalysed by Glycerol-3-phosphate dehydrogenase [NAD(+)], cytoplasmic (GPD1)

Proteins:
Glycerol-3-phosphate dehydrogenase [NAD(+)], cytoplasmic (GPD1, P21695); 1-Acyl-sn-glycerol-3-phosphate acyltransferase epsilon (AGPAT5, Q9NUQ2); Phosphatidate cytidylyltransferase 2 (CDS2, O95674); CDP-diacylglycerol--glycerol-3-phosphate 3-phosphatidyltransferase, mitochondrial (PGS1, Q32NB8); Phosphatidylglycerophosphatase and protein-tyrosine phosphatase 1 (PTPMT1, Q8WUK0); Cardiolipin synthase (CRLS1, Q9UJA2); Glycerol-3-phosphate acyltransferase

Genes in the diagram:
GPAM

Metabolites:
CDP-DG(20:0/24:0); Coenzyme A; Cytidine monophosphate; Cytidine triphosphate; Dihydroxyacetone phosphate; Glycerol 3-phosphate; Hydrogen Ion; NAD; NADH; PG(16:0/16:0); Phosphate; Pyrophosphate; Undecanoyl-CoA; Water

References:
PMID 16678169, PMID 21173190, PMID 22409430, PMID 18238778, PMID 16460752, PMID 24549054, PMID 7772607, PMID 14702039, PMID 17974005